Coxiella burnetii RSA 493 SEED model (ModelSEED/ProjectNotebooks): Reactions with no subsystem (part 3 of 3)
Organism: Coxiella burnetii RSA 493
444 reactions and 258 genes.

reaction | equation | compartment | EC | gene rule | PMID
rxn08583: galactosyltransferase I (LPS core synthesis) | UDP-glucose + glucosyl-inner core oligosaccharide lipid A <-> UDP + galactosyl-glucosyl-inner core oligosaccharide lipid A | cytosol | 2.4.1.- | INITIAL GAP FILLING | -
rxn08619: glucosyltransferase II (LPS core synthesis) | UDP-glucose + galactosyl-glucosyl-inner core oligosaccharide lipid A <-> UDP + glucosyl-galactosyl-glucosyl-inner core oligosaccharide lipid A | cytosol | 2.4.1.- | INITIAL GAP FILLING | -
rxn08620: glucosyltransferase III (LPS core synthesis) | UDP-glucose + glucosyl-galactosyl-glucosyl-inner core oligosaccharide lipid A <-> UDP + glucosyl-glucosyl-galactosyl-glucosyl-inner core oligosaccharide lipid A | cytosol | 2.4.1.- | INITIAL GAP FILLING | -
rxn08713: heptosyltransferase IV (LPS core synthesis) | ADP-L-glycero-D-manno-heptose + glucosyl-glucosyl-galactosyl-glucosyl-inner core oligosaccharide lipid A <-> ADP + core oligosaccharide lipid A | cytosol | 2.4.1.56 | INITIAL GAP FILLING | -
rxn00872: Butanoyl-CoA:oxygen 2-oxidoreductase | FAD + Butyryl-CoA <-> Crotonyl-CoA + FADH2 | cytosol | 1.3.3.6 | peg.925 | -
rxn10344: Lead (Pb+2) ABC transporter | H2O [cytosol] + ATP [cytosol] + Pb [cytosol] -> ADP [cytosol] + Phosphate [cytosol] + H+ [cytosol] + Pb [extracellular] | several | - | peg.1434 | -
rxn05404: 13-methyl-tetra-decanoyl-ACP:malonyl-[acyl-carrier-protein] C-acyltransferase (decarboxylating) | H+ + Malonyl-acyl-carrierprotein- + 13-methyl-tetra-decanoyl-ACP -> CO2 + ACP + 15-methyl-3-oxo-hexa-decanoyl-ACP | cytosol | 2.3.1.0 | peg.471 and peg.475 | -
rxn05405: 15-methyl-3-oxo-hexa-decanoyl-ACP:NADP+ oxidoreductase | NADPH + H+ + 15-methyl-3-oxo-hexa-decanoyl-ACP <-> NADP + 15-methyl-3-hydroxy-hexa-decanoyl-ACP | cytosol | 1.1.1.0 | peg.473 | -
rxn05406: 15-methyl-3-hydroxy-hexa-decanoyl-ACP hydro-lyase | 15-methyl-3-hydroxy-hexa-decanoyl-ACP <-> H2O + 15-methyl-trans-hexa-dec-2-enoyl-ACP | cytosol | 4.2.1.0 | peg.588 | -
rxn03239: (S)-3-Hydroxyhexadecanoyl-CoA:NAD+ oxidoreductase | NAD + (S)-3-Hydroxyhexadecanoyl-CoA <-> NADH + H+ + 3-Oxopalmitoyl-CoA | cytosol | 1.1.1.35 | peg.550 | -
rxn10315: isohexadecanoyl-lipoteichoic acid synthesis (n=24), linked, N-acetylglucosamine substituted | 24 UDP-N-acetylglucosamine + Isohexadecanoyllipoteichoic acid (n=24), linked, unsubstituted <-> 24 UDP + Isohexadecanoyllipoteichoic acid (n=24), linked, N-acetyl-D-glucosamine | cytosol | 2.7.8.- | peg.509 | -
rxn06493: dihydrolipoylprotein:NAD+ oxidoreductase | NAD + Dihydrolipolprotein <-> NADH + H+ + Lipoylprotein | cytosol | 1.8.1.4 | peg.1638 and peg.1639 and peg.1640 | -
rxn00105: ATP:nicotinamide-nucleotide adenylyltransferase | ATP + Nicotinamide ribonucleotide <-> NAD + PPi | cytosol | 2.7.7.1 | peg.531 | -
rxn05375: 10-methyl-dodecanoyl-ACP:malonyl-[acyl-carrier-protein] C-acyltransferase (decarboxylating) | H+ + Malonyl-acyl-carrierprotein- + 10-methyl-dodecanoyl-ACP -> CO2 + ACP + 12-methyl-3-oxo-tetra-decanoyl-ACP | cytosol | 2.3.1.0 | peg.471 and peg.475 | -
rxn05376: 12-methyl-3-oxo-tetra-decanoyl-ACP:NADP+ oxidoreductase | NADPH + H+ + 12-methyl-3-oxo-tetra-decanoyl-ACP <-> NADP + 12-methyl-3-hydroxy-tetra-decanoyl-ACP | cytosol | 1.1.1.0 | peg.473 | -
rxn05377: 12-methyl-3-hydroxy-tetra-decanoyl-ACP hydro-lyase | 12-methyl-3-hydroxy-tetra-decanoyl-ACP <-> H2O + 12-methyl-trans-tetra-dec-2-enoyl-ACP | cytosol | 4.2.1.0 | peg.588 | -
rxn10309: stearoyl-lipoteichoic acid synthesis (n=24), linked, N-acetylglucosamine substituted | 24 UDP-N-acetylglucosamine + Stearoyllipoteichoic acid (n=24), linked, unsubstituted <-> 24 UDP + Stearoyllipoteichoic acid (n=24), linked, N-acetyl-D-glucosamine | cytosol | 2.7.8.- | peg.509 | -
rxn05250: FACOAL160(ISO) | ATP + CoA + H+ + fa6 -> PPi + AMP + fa6coa | cytosol | 6.2.1.3 | (peg.1647) or (peg.310) | -
rxn05573: D-glucose transport in via proton symport | D-Glucose [extracellular] + H+ [extracellular] <-> D-Glucose [cytosol] + H+ [cytosol] | several | - | peg.253 | -
rxn00223: xylose isomerase | D-Glucose <-> D-Fructose | cytosol | 5.3.1.5 | peg.2064 | -
rxn03246: (S)-Hydroxyoctanoyl-CoA:NAD+ oxidoreductase | NAD + (S)-Hydroxyoctanoyl-CoA <-> NADH + H+ + 3-Oxooctanoyl-CoA | cytosol | 1.1.1.35 | peg.550 | -
rxn05248: FACOAL150(anteiso) | ATP + CoA + H+ + fa4 -> PPi + AMP + fa4coa | cytosol | 6.2.1.3 | (peg.1647) or (peg.310) | -
rxn04750: (S)-3-hydroxyacyl-CoA:NAD+ oxidoreductase | NAD + (3S)-3-Hydroxyadipyl-CoA <-> NADH + H+ + 3-Oxoadipyl-CoA | cytosol | 1.1.1.35 | peg.550 | -
rxn03242: (S)-3-Hydroxydodecanoyl-CoA:NAD+ oxidoreductase | NAD + (S)-3-Hydroxydodecanoyl-CoA <-> NADH + H+ + 3-Oxododecanoyl-CoA | cytosol | 1.1.1.35 | peg.550 | -
rxn10307: palmitoyl-lipoteichoic acid synthesis (n=24), linked, N-acetylglucosamine substituted | 24 UDP-N-acetylglucosamine + Palmitoyllipoteichoic acid (n=24), linked, unsubstituted <-> 24 UDP + Palmitoyllipoteichoic acid (n=24), linked, N-acetyl-D-glucosamine | cytosol | 2.7.8.- | peg.509 | -
rxn05379: 12-methyl-tetra-decanoyl-ACP:malonyl-[acyl-carrier-protein] C-acyltransferase (decarboxylating) | H+ + Malonyl-acyl-carrierprotein- + 12-methyl-tetra-decanoyl-ACP -> CO2 + ACP + 14-methyl-3-oxo-hexa-decanoyl-ACP | cytosol | 2.3.1.0 | peg.471 and peg.475 | -
rxn05380: 14-methyl-3-oxo-hexa-decanoyl-ACP:NADP+ oxidoreductase | NADPH + H+ + 14-methyl-3-oxo-hexa-decanoyl-ACP <-> NADP + 14-methyl-3-hydroxy-hexa-decanoyl-ACP | cytosol | 1.1.1.0 | peg.473 | -
rxn05381: 14-methyl-3-hydroxy-hexa-decanoyl-ACP hydro-lyase | 14-methyl-3-hydroxy-hexa-decanoyl-ACP <-> H2O + 14-methyl-trans-hexa-dec-2-enoyl-ACP | cytosol | 4.2.1.0 | peg.588 | -
rxn10308: myristoyl-lipoteichoic acid synthesis (n=24), linked, N-acetylglucosamine substituted | 24 UDP-N-acetylglucosamine + Myristoyllipoteichoic acid (n=24), linked, unsubstituted <-> 24 UDP + Myristoyllipoteichoic acid (n=24), linked, N-acetyl-D-glucosamine | cytosol | 2.7.8.- | peg.509 | -
rxn05249: FACOAL150(ISO) | ATP + CoA + H+ + fa3 -> PPi + AMP + fa3coa | cytosol | 6.2.1.3 | (peg.1647) or (peg.310) | -
rxn00095: P1,P4-Bis(5'-nucleosyl)-tetraphosphate nucleotidebisphosphohydrolase | H2O + AppppA -> 2 ADP | cytosol | 3.6.1.41 | peg.1906 | -
rxn02911: (S)-3-Hydroxydodecanoyl-CoA hydro-lyase | (S)-3-Hydroxydodecanoyl-CoA <-> H2O + (2E)-Dodecenoyl-CoA | cytosol | 4.2.1.17 | peg.550 | -
rxn10013: acyl-CoA dehydrogenase (dodecanoyl-CoA) | NADH + H+ + (2E)-Dodecenoyl-CoA -> NAD + Lauroyl-CoA | cytosol | 1.3.99.3 | (peg.2084) or (peg.547) | -
rxn05396: 9-methyl-decanoyl-ACP:malonyl-[acyl-carrier-protein] C-acyltransferase (decarboxylating) | H+ + Malonyl-acyl-carrierprotein- + 9-methyl-decanoyl-ACP -> CO2 + ACP + 11-methyl-3-oxo-dodecanoyl-ACP | cytosol | 2.3.1.0 | peg.471 and peg.475 | -
rxn05397: 11-methyl-3-oxo-dodecanoyl-ACP:NADP+ oxidoreductase | NADPH + H+ + 11-methyl-3-oxo-dodecanoyl-ACP <-> NADP + 11-methyl-3-hydroxy-dodecanoyl-ACP | cytosol | 1.1.1.0 | peg.473 | -
rxn05398: 11-methyl-3-hydroxy-dodecanoyl-ACP hydro-lyase | 11-methyl-3-hydroxy-dodecanoyl-ACP <-> H2O + 11-methyl-trans-dodec-2-enoyl-ACP | cytosol | 4.2.1.0 | peg.588 | -
rxn05363: 4-methyl-hexanoyl-ACP:malonyl-[acyl-carrier-protein] C-acyltransferase (decarboxylating) | H+ + Malonyl-acyl-carrierprotein- + 4-methyl-hexanoyl-ACP -> CO2 + ACP + 6-methyl-3-oxo-octanoyl-ACP | cytosol | 2.3.1.0 | peg.471 and peg.475 | -
rxn05364: 6-methyl-3-oxo-octanoyl-ACP:NADP+ oxidoreductase | NADPH + H+ + 6-methyl-3-oxo-octanoyl-ACP <-> NADP + 6-methyl-3-hydroxy-octanoyl-ACP | cytosol | 1.1.1.0 | peg.473 | -
rxn05365: 6-methyl-3-hydroxy-octanoyl-ACP hydro-lyase | 6-methyl-3-hydroxy-octanoyl-ACP <-> H2O + 6-methyl-trans-oct-2-enoyl-ACP | cytosol | 4.2.1.0 | peg.588 | -
rxn03247: (S)-Hydroxyoctanoyl-CoA hydro-lyase | (S)-Hydroxyoctanoyl-CoA <-> H2O + (2E)-Octenoyl-CoA | cytosol | 4.2.1.17 | peg.550 | -
rxn10011: acyl-CoA dehydrogenase (octanoyl-CoA) | NADH + H+ + (2E)-Octenoyl-CoA -> NAD + Octanoyl-CoA | cytosol | 1.3.99.3 | (peg.2084) or (peg.547) | -
rxn01360: (S)-Dihydroorotate:oxygen oxidoreductase | O2 + S-Dihydroorotate -> H2O2 + Orotate | cytosol | 1.3.3.1 | peg.923 | -
rxn05388: 5-methyl-hexanoyl-ACP:malonyl-[acyl-carrier-protein] C-acyltransferase (decarboxylating) | H+ + Malonyl-acyl-carrierprotein- + 5-methyl-hexanoyl-ACP -> CO2 + ACP + 7-methyl-3-oxo-octanoyl-ACP | cytosol | 2.3.1.0 | peg.471 and peg.475 | -
rxn05389: 7-methyl-3-oxo-octanoyl-ACP:NADP+ oxidoreductase | NADPH + H+ + 7-methyl-3-oxo-octanoyl-ACP <-> NADP + 7-methyl-3-hydroxy-octanoyl-ACP | cytosol | 1.1.1.0 | peg.473 | -
rxn05390: 7-methyl-3-hydroxy-octanoyl-ACP hydro-lyase | 7-methyl-3-hydroxy-octanoyl-ACP <-> H2O + 7-methyl-trans-oct-2-enoyl-ACP | cytosol | 4.2.1.0 | peg.588 | -
rxn10311: anteisoheptadecanoyl-lipoteichoic acid synthesis (n=24), linked, N-acetylglucosamine substituted | 24 UDP-N-acetylglucosamine + Anteisoheptadecanoyllipoteichoic acid (n=24), linked, unsubstituted <-> 24 UDP + Anteisoheptadecanoyllipoteichoic acid (n=24), linked, N-acetyl-D-glucosamine | cytosol | 2.7.8.- | peg.509 | -
rxn01486: trans,trans-Farnesyl-diphosphate:isopentenyl-diphosphate | Isopentenyldiphosphate + Farnesyldiphosphate -> PPi + Geranylgeranyl diphosphate | cytosol | 2.5.1.29 | (peg.1193) or (peg.365) | -
rxn05287: GGTT | Isopentenyldiphosphate + Geranylgeranyl diphosphate -> PPi + pendp | cytosol | 2.5.1.81 | (peg.1193) or (peg.365) | -
rxn03892: PPTT | Isopentenyldiphosphate + pendp -> PPi + all-trans-Hexaprenyl diphosphate | cytosol | 2.5.1.33 | (peg.1193) or (peg.365) | -
rxn03891: trans-hexaprenyltranstransferase | Isopentenyldiphosphate + all-trans-Hexaprenyl diphosphate -> PPi + all-trans-Heptaprenyl diphosphate | cytosol | 2.5.1.30 | (peg.1193) or (peg.365) | -
rxn12008 | Isopentenyldiphosphate + all-trans-Heptaprenyl diphosphate -> PPi + Farnesylfarnesylgeraniol | cytosol | 2.5.1.- | (peg.1193) or (peg.365) | -
rxn08333: 1,4-dihydroxy-2-naphthoate octaprenyltransferase | H+ + 1-4-Dihydroxy-2-naphthoate + Farnesylfarnesylgeraniol -> CO2 + PPi + 2-Demethylmenaquinol 8 | cytosol | 2.5.1.74 | INITIAL GAP FILLING | -
rxn06777: (S)-3-Hydroxytetradecanoyl-CoA:NAD+ oxidoreductase | NAD + (S)-3-Hydroxytetradecanoyl-CoA <-> NADH + H+ + 3-Oxotetradecanoyl-CoA | cytosol | 1.1.1.35 | peg.550 | -
rxn05429: 12-methyl-tridecanoyl-ACP:malonyl-[acyl-carrier-protein] C-acyltransferase (decarboxylating) | H+ + Malonyl-acyl-carrierprotein- + 12-methyl-tridecanoyl-ACP -> CO2 + ACP + 14-methyl-3-oxo-pentadecanoyl-ACP | cytosol | 2.3.1.0 | peg.471 and peg.475 | -
rxn05430: 14-methyl-3-oxo-pentadecanoyl-ACP:NADP+ oxidoreductase | NADPH + H+ + 14-methyl-3-oxo-pentadecanoyl-ACP <-> NADP + 14-methyl-3-hydroxy-pentadecanoyl-ACP | cytosol | 1.1.1.0 | peg.473 | -
rxn05431: 14-methyl-3-hydroxy-pentadecanoyl-ACP hydro-lyase | 14-methyl-3-hydroxy-pentadecanoyl-ACP <-> H2O + 14-methyl-trans-pentadec-2-enoyl-ACP | cytosol | 4.2.1.0 | peg.588 | -
rxn01544: XMP:pyrophosphate phosphoribosyltransferase | PRPP + XAN -> PPi + XMP | cytosol | 2.4.2.8 | peg.1017 | -
rxn05206: Potassium uptake | K+ [extracellular] <-> K+ [cytosol] | several | 1.A.1.-.- | peg.1532 | -
rxn10052: adenylate kinase (Inorganic triphosphate) | AMP + H+ + Triphosphate <-> ADP + PPi | cytosol | 2.7.4.3 | peg.434 | -
rxn00102: Carbonic acid hydro-lyase | H+ + H2CO3 <-> H2O + CO2 | cytosol | 4.2.1.1 | peg.133 | -
rxn05183: D-Methionine-ABC transport | H2O [cytosol] + ATP [cytosol] + D-Methionine [extracellular] -> ADP [cytosol] + Phosphate [cytosol] + H+ [cytosol] + D-Methionine [cytosol] | several | 7.4.2.j | peg.101 and peg.102 and peg.103 | -
rxn01521: 5'-nucleotidase (dUMP) | H2O + dUMP -> Phosphate + H+ + Deoxyuridine | cytosol | 3.1.3.5 | (peg.1172) or (peg.1597) | -
rxn05219: L-Methionine ABC transport | H2O [cytosol] + ATP [cytosol] + L-Methionine [extracellular] -> ADP [cytosol] + Phosphate [cytosol] + L-Methionine [cytosol] + H+ [cytosol] | several | 3.6.3.22 | peg.101 and peg.102 and peg.103 | -
rxn00707: ITP:cytidine 5'-phosphotransferase | ITP + Cytidine <-> CMP + IDP | cytosol | 2.7.1.48 | peg.503 | -
rxn02400: Nicotinate D-ribonucleotide phosphohydrolase | H2O + Nicotinate ribonucleotide -> Phosphate + H+ + Nicotinate D-ribonucleoside | cytosol | 3.1.3.5 | peg.1172 | -
rxn01647: Nicotinate D-ribonucleoside:orthophosphate ribosyltransferase | Phosphate + Nicotinate D-ribonucleoside <-> Niacin + Ribose 1-phosphate | cytosol | 2.4.2.1 | peg.16 | -
rxn01646: N-Ribosylnicotinamide:orthophosphate ribosyltransferase | Phosphate + N-Ribosylnicotinamide <-> Nicotinamide + Ribose 1-phosphate | cytosol | 2.4.2.1 | peg.16 | -
rxn05367: 6-methyl-octanoyl-ACP:malonyl-[acyl-carrier-protein] C-acyltransferase (decarboxylating) | H+ + Malonyl-acyl-carrierprotein- + 6-methyl-octanoyl-ACP -> CO2 + ACP + 8-methyl-3-oxo-decanoyl-ACP | cytosol | 2.3.1.0 | peg.471 and peg.475 | -
rxn05368: 8-methyl-3-oxo-decanoyl-ACP:NADP+ oxidoreductase | NADPH + H+ + 8-methyl-3-oxo-decanoyl-ACP <-> NADP + 8-methyl-3-hydroxy-decanoyl-ACP | cytosol | 1.1.1.0 | peg.473 | -
rxn05369: 8-methyl-3-hydroxy-decanoyl-ACP hydro-lyase | 8-methyl-3-hydroxy-decanoyl-ACP <-> H2O + 8-methyl-trans-dec-2-enoyl-ACP | cytosol | 4.2.1.0 | peg.588 | -
rxn10118: hydrogenase (ubiquinone-8: 2 protons) | 2 H+ [cytosol] + H2 [cytosol] + Ubiquinone-8 [cytosol] -> 2 H+ [extracellular] + Ubiquinol-8 [cytosol] | several | 1.18.99.1 | (peg.207) or (peg.917) | -
rxn05517: cadminum transport out via antiport | H+ [extracellular] + K+ [extracellular] + Cd2+ [cytosol] <-> H+ [cytosol] + K+ [cytosol] + Cd2+ [extracellular] | several | - | peg.337 | -
rxn10312: isotetradecanoyl-lipoteichoic acid synthesis (n=24), linked, N-acetylglucosamine substituted | 24 UDP-N-acetylglucosamine + Isotetradecanoyllipoteichoic acid (n=24), linked, unsubstituted <-> 24 UDP + Isotetradecanoyllipoteichoic acid (n=24), linked, N-acetyl-D-glucosamine | cytosol | 2.7.8.- | peg.509 | -
rxn01670: Nicotinamide ribonucleotide phosphohydrolase | H2O + Nicotinamide ribonucleotide -> Phosphate + H+ + N-Ribosylnicotinamide | cytosol | 3.1.3.5 | peg.1172 | -
rxn00001: Pyrophosphate phosphohydrolase | H2O + PPi -> 2 Phosphate + 2 H+ | cytosol | 3.6.1.1 | peg.602 | -
rxn10313: isopentadecanoyl-lipoteichoic acid synthesis (n=24), linked, N-acetylglucosamine substituted | 24 UDP-N-acetylglucosamine + Isopentadecanoyllipoteichoic acid (n=24), linked, unsubstituted <-> 24 UDP + Isopentadecanoyllipoteichoic acid (n=24), linked, N-acetyl-D-glucosamine | cytosol | 2.7.8.- | peg.509 | -
rxn03244: (S)-Hydroxydecanoyl-CoA:NAD+ oxidoreductase | NAD + (S)-Hydroxydecanoyl-CoA <-> NADH + H+ + 3-Oxodecanoyl-CoA | cytosol | 1.1.1.35 | peg.550 | -
rxn05312: PIt6 | Phosphate [cytosol] + H+ [cytosol] -> Phosphate [extracellular] + H+ [extracellular] | several | 2.A.20.-.- | peg.14 | -
rxn05251: FACOAL170(anteiso) | ATP + CoA + H+ + fa12 -> PPi + AMP + fa12coa | cytosol | 6.2.1.3 | (peg.1647) or (peg.310) | -
rxn05671: D-xylose transport in via proton symport | H+ [extracellular] + Xylose [extracellular] <-> H+ [cytosol] + Xylose [cytosol] | several | - | peg.332 | -
rxn05516: cadmium transport out via ABC system | H2O [cytosol] + ATP [cytosol] + Cd2+ [cytosol] -> ADP [cytosol] + Phosphate [cytosol] + H+ [cytosol] + Cd2+ [extracellular] | several | 3.6.3.3, 3.6.3.46, 3.A.3.-.- | peg.1434 | -
rxn09953: Acetoin dehydrogenase | NAD + CoA + ACTN <-> NADH + Acetyl-CoA + H+ + Acetaldehyde | cytosol | 2.3.1.190 | (peg.660) or (peg.666 and peg.667) | -
rxn00172: Acetate:CoA ligase (ADP-forming) | ATP + CoA + Acetate <-> ADP + Phosphate + Acetyl-CoA | cytosol | 6.2.1.13 | GAP FILLING | -
rxn00851: D-AlanineD-Alanine ligase (ADP-forming) | ATP + 2 D-Alanine -> ADP + Phosphate + H+ + Ala-Ala | cytosol | 6.3.2.4 | peg.1271 | -
rxn03164: UDP-N-acetylmuramoyl-L-alanyl-D-glutamyl-meso-2,6- | ATP + Ala-Ala + UDP-N-acetylmuramoyl-L-alanyl-D-gamma-glutamyl-meso-2-6-diaminopimelate -> ADP + Phosphate + H+ + UDP-N-acetylmuramoyl-L-alanyl-D-glutamyl-6-carboxy-L-lysyl-D-alanyl- D-alanine | cytosol | 6.3.2.10 | peg.118 | -
rxn08335: dihydoorotic acid dehydrogenase (quinone8) | S-Dihydroorotate + Ubiquinone-8 -> Orotate + Ubiquinol-8 | cytosol | 1.3.3.1 | peg.923 | -
rxn05417: 6-methyl-heptanoyl-ACP:malonyl-[acyl-carrier-protein] C-acyltransferase (decarboxylating) | H+ + Malonyl-acyl-carrierprotein- + 6-methyl-heptanoyl-ACP -> CO2 + ACP + 8-methyl-3-oxo-nonanoyl-ACP | cytosol | 2.3.1.0 | peg.471 and peg.475 | -
rxn05418: 8-methyl-3-oxo-nonanoyl-ACP:NADP+ oxidoreductase | NADPH + H+ + 8-methyl-3-oxo-nonanoyl-ACP <-> NADP + 8-methyl-3-hydroxy-nonanoyl-ACP | cytosol | 1.1.1.0 | peg.473 | -
rxn05419: 8-methyl-3-hydroxy-nonanoyl-ACP hydro-lyase | 8-methyl-3-hydroxy-nonanoyl-ACP <-> H2O + 8-methyl-trans-non-2-enoyl-ACP | cytosol | 4.2.1.0 | peg.588 | -
rxn00062: ATP phosphohydrolase (protein-secreting) | H2O + ATP -> ADP + Phosphate + H+ | cytosol | 3.6.1.3 | none (spontaneous) | -
rxn01208: 2-Oxo-4-methyl-3-carboxypentanoate decarboxylation | H+ + 2-isopropyl-3-oxosuccinate -> CO2 + 4MOP | cytosol | - | none (spontaneous) | -
rxn04132 | H2O + 5-Hydroxyisourate -> CO2 + (R)-Allantoin | cytosol | - | none (spontaneous) | -
rxn04133 | H2O + 5-Hydroxyisourate -> CO2 + (S)(+)-Allantoin_C4H6N4O3 | cytosol | - | none (spontaneous) | -
rxn05319: H2Ot5 | H2O [cytosol] -> H2O [extracellular] | several | - | none (spontaneous) | -
rxn05467: CO2 transport via diffusion | CO2 [extracellular] <-> CO2 [cytosol] | several | - | none (spontaneous) | -
rxn05468: O2 transport via diffusion | O2 [extracellular] <-> O2 [cytosol] | several | - | none (spontaneous) | -
rxn02374: L-glutamate 5-semialdehyde dehydratase (spontaneous) | L-Glutamate5-semialdehyde -> H2O + H+ + 1-Pyrroline-5-carboxylate | cytosol | - | none (spontaneous) | -
rxn05116 | H+ + 2-Amino-3-oxo-4-phosphonooxybutyrate -> CO2 + 3-Amino-2-oxopropyl phosphate | cytosol | - | none (spontaneous) | -
rxn03012 | L-2-Amino-6-oxopimelate -> H2O + H+ + tetrahydrodipicolinate | cytosol | 3.5.99.- | none (spontaneous) | -
rxn05064: carbamate hydro-lyase | 2 H+ + Carbamate <-> CO2 + NH3 | cytosol | 4.2.1.104 | none (spontaneous) | -
rxn00574 | 2 H+ + Nitrate -> H2O + Nitrite | cytosol | - | none (spontaneous) | -
rxn02666: L-2-amino-3-oxobutanoate decarboxylation (spontaneous) | H+ + L-2-Amino-acetoacetate -> CO2 + Aminoacetone | cytosol | - | none (spontaneous) | -
rxn04457 | H+ + 5-Hydroxy-2-oxo-4-ureido-2,5-dihydro-1H-imidazole-5-carboxylate -> CO2 + (R)-Allantoin | cytosol | - | none (spontaneous) | -
rxn04456 | H+ + 5-Hydroxy-2-oxo-4-ureido-2,5-dihydro-1H-imidazole-5-carboxylate -> CO2 + (S)(+)-Allantoin_C4H6N4O3 | cytosol | 4.1.1.- | none (spontaneous) | -
rxn01664: 2-Aminoadipate 6-semialdehyde | 2-Aminoadipate 6-semialdehyde -> H2O + H+ + delta1-Piperideine-6-L-carboxylate | cytosol | 1.4.1.18 | none (spontaneous) | -
rxn02916: 6-Amino-2-oxohexanoate cyclation | 2-Oxo-6-aminocaproate -> H2O + H+ + delta1-Piperideine-2-carboxylate | cytosol | - | none (spontaneous) | -
rxn05667: Urea transport via facilitate diffusion | Urea [extracellular] <-> Urea [cytosol] | several | - | none (spontaneous) | -
rxn05651: sulfate transport in via proton symport | Sulfate [extracellular] + H+ [extracellular] <-> Sulfate [cytosol] + H+ [cytosol] | several | 2.A.53.-.- | UNIVERSAL | -
rxn10473: chlorideion transport out via diffusion | Cl- [extracellular] <-> Cl- [cytosol] | several | - | UNIVERSAL | -
rxn10571: magnesium transport via ABC system | H2O [cytosol] + ATP [cytosol] + Mg [extracellular] -> ADP [cytosol] + Phosphate [cytosol] + H+ [cytosol] + Mg [cytosol] | several | 3.6.3.2, 7.2.2.m | UNIVERSAL | -
rxn05195: Fe3+-ABC transport | H2O [cytosol] + ATP [cytosol] + fe3 [extracellular] -> ADP [cytosol] + Phosphate [cytosol] + H+ [cytosol] + fe3 [cytosol] | several | 3.6.3.30, 7.2.2.e | UNIVERSAL | -
rxn03393: Octaprenyl-hydroxybenzoate decarboxylase | H+ + 3-Octaprenyl-4-hydroxybenzoate -> CO2 + 2-Octaprenylphenol | cytosol | 4.1.1.- | INITIAL GAP FILLING | -
rxn03511: ADP-D-glycero-D-manno-heptose 6-epimerase | ADP-D-glycero-D-manno-heptose <-> ADP-L-glycero-D-manno-heptose | cytosol | 5.1.3.20 | INITIAL GAP FILLING | -
rxn08711: heptosyltransferase II (LPS core synthesis) | ADP-L-glycero-D-manno-heptose + heptosyl-kdo2-lipidA <-> ADP + heptosyl-heptosyl-kdo2-lipidA | cytosol | 2.4.1.- | (peg.1587) or (peg.1923) | -
rxn08708: LPS heptose kinase I (LPS core synthesis) | ATP + heptosyl-heptosyl-kdo2-lipidA <-> ADP + phospho-heptosyl-heptosyl-kdo2-lipidA | cytosol | 2.7.-.- | INITIAL GAP FILLING | -
rxn08712: heptosyltransferase III (LPS core synthesis) | ADP-L-glycero-D-manno-heptose + phospho-heptosyl-heptosyl-kdo2-lipidA <-> ADP + heptosyl-phospho-heptosyl-heptosyl-kdo2-lipidA | cytosol | 2.4.1.- | INITIAL GAP FILLING | -
rxn08709: LPS heptose kinase II (LPS core synthesis) | ATP + heptosyl-phospho-heptosyl-heptosyl-kdo2-lipidA <-> ADP + phospho-heptosyl-phospho-heptosyl-heptosyl-kdo2-lipidA | cytosol | - | INITIAL GAP FILLING | -
rxn08954: 3-deoxy-D-manno-octulosonic acid transferase III (LPS core biosynthesis) | CMP-KDO + phospho-heptosyl-phospho-heptosyl-heptosyl-kdo2-lipidA <-> CMP + kdo-phospho-heptosyl-phospho-heptosyl-heptosyl-kdo2-lipidA | cytosol | - | INITIAL GAP FILLING | -
rxn08710: heptosyltransferase I (LPS core synthesis) | kdo2-lipid a + ADP-L-glycero-D-manno-heptose <-> ADP + heptosyl-kdo2-lipidA | cytosol | 2.4.1.- | INITIAL GAP FILLING | -
rxn02003: dTDP-6-deoxy-L-mannose:NADP+ 4-oxidoreductase | NADP + dTDP-rhamnose <-> NADPH + H+ + dTDP-4-oxo-L-rhamnose | cytosol | 1.1.1.133 | INITIAL GAP FILLING | -
rxn00313: meso-2,6-Diaminoheptanedioate carboxy-lyase | H+ + meso-2,6-Diaminopimelate -> CO2 + L-Lysine | cytosol | 4.1.1.20 | GAP FILLING | -
rxn00322: L-Lysine carboxy-lyase | L-Lysine + H+ -> CO2 + Cadaverine | cytosol | 4.1.1.18 | peg.694 | -
rxn00704: alpha-D-Glucose 1-phosphate 1,6-phosphomutase | Glucose-1-phosphate <-> D-glucose-6-phosphate | cytosol | 5.4.2.2 | GAP FILLING | -
rxn01977: alpha-D-Glucose 6-phosphate ketol-isomerase | D-glucose-6-phosphate <-> beta-D-Glucose 6-phosphate | cytosol | 5.1.3.15 | peg.812 | -
rxn00979: glycolaldehyde:NAD+ oxidoreductase | H2O + NAD + Glycolaldehyde <-> NADH + 2 H+ + Glycolate | cytosol | 1.2.1.21 | GAP FILLING | -
rxn00333: (S)-2-Hydroxy-acid:oxygen 2-oxidoreductase | O2 + Glycolate -> H2O2 + Glyoxalate | cytosol | 1.1.3.15 | GAP FILLING | -
rxn01258: Chorismate hydroxymutase | Chorismate <-> Isochorismate | cytosol | 5.4.4.2 | GAP FILLING | -
rxn11702: 2-succinyl-5-enolpyruvyl-6-hydroxy-3-cyclohexene-1-carboxylate | 2-Oxoglutarate + H+ + Isochorismate -> CO2 + 2-Succinyl-5-enolpyruvyl-6-hydroxy-3-cyclohexene-1-carboxylate | cytosol | 2.2.1.9 | GAP FILLING | -
rxn11703: 2-succinyl-6-hydroxy-2,4-cyclohexadiene-1-carboxylate synthase | 2-Succinyl-5-enolpyruvyl-6-hydroxy-3-cyclohexene-1-carboxylate -> Pyruvate + SHCHC | cytosol | 4.2.99.20 | GAP FILLING | -
rxn02832: O-succinylbenzoate-CoA synthase | SHCHC -> H2O + Succinylbenzoate | cytosol | 4.2.1.- | GAP FILLING | -
rxn02831: O-Succinylbenzoate:CoA ligase (AMP-forming) | ATP + CoA + H+ + Succinylbenzoate -> PPi + AMP + Succinylbenzoyl-CoA | cytosol | 6.2.1.26 | GAP FILLING | -
rxn02898: O-Succinylbenzoyl-CoA 1,4-dihydroxy-2-naphthoate-lyase | Succinylbenzoyl-CoA -> CoA + 1-4-Dihydroxy-2-naphthoate | cytosol | 4.1.3.36 | GAP FILLING | -
rxn01268: Prephenate:NAD+ oxidoreductase(decarboxylating) | NAD + Prephenate -> NADH + CO2 + p-hydroxyphenylpyruvate | cytosol | 1.3.1.12 | GAP FILLING | -
rxn01790: (R)-Pantoate:NADP+ 2-oxidoreductase | NADP + Pantoate <-> NADPH + H+ + 2-Dehydropantoate | cytosol | 1.1.1.169 | GAP FILLING | -
rxn02322: ATP:(R)-5-phosphomevalonate phosphotransferase | ATP + 5-phosphomevalonate <-> ADP + 5-diphosphomevalonate | cytosol | 2.7.4.2 | GAP FILLING | -
rxn03167: 2-Amino-4-hydroxy-6-(erythro-1,2,3-trihydroxypropyl) | 3 H2O + 7,8-Dihydroneopterin 3'-triphosphate -> 3 Phosphate + 3 H+ + Dihydroneopterin | cytosol | 3.1.3.1 | GAP FILLING | -
rxn04794: Acetyl-CoA:formate C-acetyltransferase | CoA + 2-Oxobutyrate <-> Formate + Propionyl-CoA | cytosol | 2.3.1.54 | GAP FILLING | -
rxn04783: glycinamide ribonucleotide transformylase | ATP + Formate + GAR -> ADP + Phosphate + H+ + N-Formyl-GAR | cytosol | 2.1.2.- | GAP FILLING | -
rxn05039: pyrimidine phosphatase | H2O + 5-Amino-6--5-phosphoribitylaminouracil -> Phosphate + H+ + 4--1-D-Ribitylamino-5-aminouracil | cytosol | 3.1.3.- | GAP FILLING | -
rxn05149: Manganese-ABC transport | H2O [cytosol] + ATP [cytosol] + Mn2+ [extracellular] -> ADP [cytosol] + Phosphate [cytosol] + Mn2+ [cytosol] + H+ [cytosol] | several | 3.6.3.35, 3.A.1.15.-, 7.2.2.c | GAP FILLING | -
rxn05166: Cobalt-ABC transport | H2O [cytosol] + ATP [cytosol] + Co2+ [extracellular] -> ADP [cytosol] + Phosphate [cytosol] + H+ [cytosol] + Co2+ [cytosol] | several | - | GAP FILLING | -
rxn05175: Spermidine-ABC transport | H2O [cytosol] + ATP [cytosol] + Spermidine [extracellular] -> ADP [cytosol] + Phosphate [cytosol] + H+ [cytosol] + Spermidine [cytosol] | several | 3.6.3.31 | GAP FILLING | -
rxn05244: Branched chain amino acid:H+ symporter (Isoleucine) | H+ [extracellular] + L-Isoleucine [extracellular] <-> H+ [cytosol] + L-Isoleucine [cytosol] | several | - | GAP FILLING | -
rxn05322: Butyryl-[acyl-carrier protein]:malonyl-CoA | NADH + H+ + But-2-enoyl-[acyl-carrier protein] -> NAD + Butyryl-ACP | cytosol | 1.3.1.9 | GAP FILLING | -
rxn05325: Octanoyl-[acyl-carrier protein]:malonyl-CoA | NADH + H+ + (2E)-Octenoyl-[acp] -> NAD + Octanoyl-ACP | cytosol | 1.3.1.9 | GAP FILLING | -
rxn05326: Hexanoyl-[acyl-carrier protein]:malonyl-CoA | NADH + H+ + (2E)-Hexenoyl-[acp] -> NAD + Hexanoyl-ACP | cytosol | 1.3.1.9 | GAP FILLING | -
rxn05355: Dodecanoyl-[acyl-carrier protein]: malonyl-CoA | NADPH + H+ + (2E)-Dodecenoyl-[acp] -> NADP + Dodecanoyl-ACP | cytosol | 1.3.1.10 | GAP FILLING | -
rxn06865: Endotoxin Synthesis (lauroyl transferase) | kdo2-lipid iva + Dodecanoyl-ACP -> Lauroyl-KDO2-lipid IV(A) + ACP | cytosol | 2.3.1.- | INITIAL GAP FILLING | -
rxn06848: Endotoxin Synthesis (myristoyl transferase) | Lauroyl-KDO2-lipid IV(A) + Myristoyl-ACP -> kdo2-lipid a + ACP | cytosol | 2.3.1.- | INITIAL GAP FILLING | -
rxn05356: Decanoyl-[acyl-carrier protein]:malonyl-CoA | NADPH + H+ + (2E)-Decenoyl-[acp] -> NADP + Decanoyl-ACP | cytosol | 1.3.1.10 | GAP FILLING | -
rxn05544: Dipeptide transport via ABC system (ala-leu) | H2O [cytosol] + ATP [cytosol] + Ala-Leu [extracellular] -> ADP [cytosol] + Phosphate [cytosol] + H+ [cytosol] + Ala-Leu [cytosol] | several | 3.6.3.23, 3.A.1.5.- | GAP FILLING | -
rxn05669: L-valine transport in via proton symport | H+ [extracellular] + L-Valine [extracellular] <-> H+ [cytosol] + L-Valine [cytosol] | several | - | GAP FILLING | -
rxn09657: Thiamine transport in via proton symport | H+ [extracellular] + Thiamin [extracellular] -> H+ [cytosol] + Thiamin [cytosol] | several | - | GAP FILLING | -
rxn01538: ATP:thiamine phosphotransferase | ATP + Thiamin <-> ADP + Thiamine phosphate | cytosol | 2.7.1.89 | GAP FILLING | -
rxn10821: Ca ATPase | H2O [cytosol] + ATP [cytosol] + 2 Ca2+ [cytosol] <-> ADP [cytosol] + Phosphate [cytosol] + 2 Ca2+ [extracellular] + H+ [extracellular] | several | - | GAP FILLING | -
rxn10481: Copper transport via ABC system | H2O [cytosol] + ATP [cytosol] + Cu2+ [extracellular] -> ADP [cytosol] + Phosphate [cytosol] + Cu2+ [cytosol] + H+ [cytosol] | several | - | peg.1434 | -
rxn05528: Copper export via ATPase | H2O [cytosol] + ATP [cytosol] + Cu2+ [cytosol] -> ADP [cytosol] + Phosphate [cytosol] + Cu2+ [extracellular] + H+ [cytosol] | several | 3.6.3.-, 3.6.3.4, 3.A.3.-.- | peg.1434 | -